SGB_006 (petemeng/metagenomics-best-practices): pentose phosphate pathway (oxidative branch) I
Organism: an organism or community that the file does not name
5 reactions and 2 genes.

1. D-glucose-6-phosphate:NADP+ 1-oxidoreductase (rxn00604_c0), EC 1.1.1.49
   NADP + D-glucose-6-phosphate <-> H+ + NADPH + 6-phospho-D-glucono-1-5-lactone  (cytosol)
   Genes: SGB_006__k141_11611_3
   KEGG R00835; MetaNetX MNXR99907

2. beta-D-Glucose-6-phosphate:NADP+ 1-oxoreductase (rxn01975_c0), EC 1.1.1.49
   NADP + beta-D-Glucose 6-phosphate <-> H+ + NADPH + 6-phospho-D-glucono-1-5-lactone  (cytosol)
   Genes: SGB_006__k141_11611_3
   KEGG R02736; MetaNetX MNXR99903

3. D-glucose-6-phosphate:NADP+ 1-oxidoreductase (rxn15072_c0), EC 1.1.1.49
   NADP + 6-O-phosphonato-alpha-D-glucopyranose <-> H+ + NADPH + 6-phospho-D-glucono-1-5-lactone  (cytosol)
   Genes: SGB_006__k141_11611_3

4. 6-Phospho-D-gluconate:NADP+ 2-oxidoreductase (decarboxylating) (rxn01115_c0), EC 1.1.1.44
   NADP + 6-Phospho-D-gluconate -> CO2 + NADPH + D-Ribulose5-phosphate  (cytosol)
   Genes: SGB_006__k141_33637_1
   KEGG R01528; MetaNetX MNXR100389

5. rxn11040 (rxn11040_c0), EC 1.1.1.44
   NAD + 6-Phospho-D-gluconate -> CO2 + NADH + D-Ribulose5-phosphate  (cytosol)
   Genes: SGB_006__k141_33637_1
   KEGG R10221; MetaNetX MNXR113581